657318.4 (emmamglass/PATHGENN): Purine metabolism
Organism: Agathobacter rectalis DSM 17629
69 reactions and 82 genes.
The model file names no subsystems; reactions are grouped by the subsystem or pathway that their identifiers have in BiGG, VMH, KEGG or MetaCyc, so a group may be only a fragment of its pathway.
Gene identifiers with a prefix, such as dba:Dbac_0632, appear to be sequence matches in KEGG and can belong to other species.

1. Adenylate Cyclase, Nucleus, EC 4.6.1.1
   ATP → cAMP + PPi + H+  (cytosol)
   Genes: dba:Dbac_0632 or bof:FQV39_14950 or cap:CLDAP_05270 or doe:DENOEST_3359 or aba:Acid345_2395 or lfs:HFV01_24045 or len:LEP3755_10520 or arp:NIES39_E02730 or rga:RGR602_CH00817 or dsf:UWK_00157 or rhl:LPU83_pLPU83d0820 or scl:sce3998 or blq:L21SP5_03320 or sat:SYN_01428 or lbo:LBWT_16550 or mgin:FRZ54_06455 or ter:Tery_3412 or ert:EUR_20150

2. Guanylate Cyclase, Nucleus, EC 4.6.1.1, 4.6.1.2
   GTP → cGMP + PPi + H+  (cytosol)
   Genes: dba:Dbac_0632 or bof:FQV39_14950 or cap:CLDAP_05270 or doe:DENOEST_3359 or aba:Acid345_2395 or lfs:HFV01_24045 or len:LEP3755_10520 or arp:NIES39_E02730 or rga:RGR602_CH00817 or dsf:UWK_00157 or rhl:LPU83_pLPU83d0820 or scl:sce3998 or blq:L21SP5_03320 or sat:SYN_01428 or lbo:LBWT_16550 or mgin:FRZ54_06455 or ter:Tery_3412 or ert:EUR_20150

3. Adp-Ribose Pyrophosphatase, EC 3.6.1.-, 3.6.1.13, 3.6.1.21
   ADPribose + H2O → AMP + 2 H+ + ribose-5-phosphate  (cytosol)
   Genes: bpb:bpr_I0221 or ert:EUR_17930

4. 3.6.4.9-RXN, EC 3.6.1.15, 3.6.1.3, 3.6.1.5
   H2O + ATP → ADP + Phosphate + H+  (cytosol)
   Genes: ert:EUR_02270 or arf:AR1Y2_1817 or aaxa:NCTC10138_00241 or dvl:Dvul_0060 or kzo:NCTC404_01161 or fae:FAES_pFAES01112 or afl:Aflv_1218

5. Deoxyguanosine:orthophosphate ribosyltransferase, EC 2.4.2.1, 2.4.2.4
   deoxyribose-1-phosphate + Guanine → Deoxyguanosine + Phosphate  (cytosol)
   Genes: ere:EUBREC_0297

6. dGTP triphosphohydrolase, EC 3.1.5.1
   H2O + dGTP ⇌ Deoxyguanosine + H+ + Triphosphate  (cytosol)
   Genes: ert:EUR_27650

7. Deoxyinosine:orthophosphate ribosyltransferase, EC 2.4.2.1, 2.4.2.4
   HYXN + deoxyribose-1-phosphate → Deoxyinosine + Phosphate  (cytosol)
   Genes: ere:EUBREC_0297

8. Deoxyadenosine Aminohydrolase, EC 3.5.4.4
   H2O + H+ + Deoxyadenosine ⇌ NH3 + Deoxyinosine  (cytosol)
   Genes: ert:EUR_31920

9. Sulfate Adenylyltransferase, EC 2.7.7.4
   PPi + APS → Sulfate + ATP  (cytosol)
   Genes: brk:CWS35_01960 or bcee:V568_102001 or tfu:Tfu_0420 or ert:EUR_26620 or maqu:Maq22A_c18930 or tmo:TMO_0687 or rpe:RPE_1761 or ctyk:CTK_C12920 or cad:Curi_c25190 or ere:EUBREC_2469

10. Adenylylsulfate Kinase, EC 2.7.1.25
   ATP + APS ⇌ ADP + 3-phosphoadenylylsulfate + H+  (cytosol)
   Genes: brk:CWS35_01960 or bcee:V568_102001 or tmo:TMO_0687 or rpe:RPE_1761 or ctyk:CTK_C12920 or cad:Curi_c25190

11. Gtp Diphosphokinase, EC 2.7.6.5
   ATP + GTP ⇌ Guanosine 5'-triphosphate,3'-diphosphate + AMP + 2 H+  (cytosol)
   Genes: ere:EUBREC_2931 or ere:EUBREC_2563 or ere:EUBREC_1062

12. Guanosine-5'-Triphosphate,3'-Diphosphate Pyrophosphatase, EC 3.6.1.11, 3.6.1.40
   H2O + Guanosine 5'-triphosphate,3'-diphosphate → Phosphate + H+ + Guanosine 3',5'-bis(diphosphate)  (cytosol)
   Genes: thet:F1847_00030

13. Guanosine-3',5'-bis(diphosphate) 3'-pyrophosphohydrolase, EC 3.1.7.2
   Guanosine 3',5'-bis(diphosphate) + H2O → PPi + GDP  (cytosol)
   Genes: ere:EUBREC_2931

14. Diphosphate 5-Phospho-Alpha-D-Ribosyltransferase, EC 2.4.2.22, 2.4.2.7, 2.4.2.8
   PRPP + Guanine → PPi + H+ + GMP  (cytosol)
   Genes: ert:EUR_13470 or syf:Synpcc7942_2454 or ere:EUBREC_2433 or ere:EUBREC_0534

15. Guanylate Kinase, EC 2.7.4.8
   GMP + ATP + H+ ⇌ GDP + ADP  (cytosol)
   Genes: ert:EUR_10170 or ert:EUR_12480 or ert:EUR_05360

16. 5'-AMP nucleotidase, EC 3.1.3.5
   H2O + GMP ⇌ Phosphate + Guanosine  (cytosol)
   Genes: atu:Atu3770 or gpa:GPA_27650

17. 5'-Nucleotidase, EC 3.1.3.5
   H2O + AMP → Phosphate + Adenosine  (cytosol)
   Genes: atu:Atu3770 or gpa:GPA_27650

18. Purine Nucleoside Phosphorylase, EC 2.4.2.1
   Adenosine + Phosphate ⇌ Adenine + Ribose 1-phosphate  (cytosol)
   Genes: ere:EUBREC_0297

19. Deoxyadenosine:orthophosphate ribosyltransferase, EC 2.4.2.1
   Adenine + deoxyribose-1-phosphate → Deoxyadenosine + Phosphate  (cytosol)
   Genes: ere:EUBREC_0297

20. ADENPRIBOSYLTRAN-RXN, EC 2.4.2.7, 2.4.2.8
   PRPP + Adenine → PPi + AMP + H+  (cytosol)
   Genes: syf:Synpcc7942_2454 or ere:EUBREC_2433 or ere:EUBREC_0534

21. Inosine:Phosphate Alpha-D-Ribosyltransferase, EC 2.4.2.1, 2.4.2.15
   HYXN + Ribose 1-phosphate → Inosine + Phosphate  (cytosol)
   Genes: ere:EUBREC_0297

22. 5'-AMP nucleotidase, EC 3.1.3.5, 3.1.3.99
   H2O + IMP ⇌ Phosphate + Inosine  (cytosol)
   Genes: atu:Atu3770 or gpa:GPA_27650

23. Adenosine Deaminase, EC 3.5.4.4
   H2O + H+ + Adenosine ⇌ NH3 + Inosine  (cytosol)
   Genes: ert:EUR_31920

24. Xanthosine:Orthophosphate Ribosyltransferase, EC 2.4.2.-, 2.4.2.1
   XAN + Ribose 1-phosphate → Xanthosine + Phosphate  (cytosol)
   Genes: ere:EUBREC_0297

25. Purine Nucleoside Phosphorylase, EC 2.4.2.1, 2.4.2.15
   Guanine + Ribose 1-phosphate → Guanosine + Phosphate  (cytosol)
   Genes: ere:EUBREC_0297

26. 2'-Deoxyadenosine 5'-monophosphate phosphohydrolase, EC 3.1.3.5
   dAMP + H2O → Phosphate + Deoxyadenosine  (cytosol)
   Genes: atu:Atu3770 or gpa:GPA_27650

27. Hypoxanthine:Nad+ Oxidoreductase, EC 1.17.1.4
   H2O + NAD + HYXN ⇌ NADH + H+ + XAN  (cytosol)
   Genes: rob:CK5_30690

28. Xmp:Pyrophosphate Phosphoribosyltransferase, EC 2.4.2.22, 2.4.2.8
   PRPP + XAN → XMP + PPi + H+  (cytosol)
   Genes: ert:EUR_13470 or ere:EUBREC_0534

29. IMP dehydrogenase, EC 1.1.1.205
   H2O + NAD + IMP ⇌ NADH + H+ + XMP  (cytosol)
   Genes: ere:EUBREC_2545

30. Xanthosine 5'-Phosphate Phosphohydrolase, EC 3.1.3.5
   H2O + XMP → Phosphate + Xanthosine  (cytosol)
   Genes: atu:Atu3770 or gpa:GPA_27650

31. Gmp Synthetase, EC 6.3.4.1, 6.3.5.2
   ATP + NH3 + XMP → PPi + AMP + 3 H+ + GMP  (cytosol)
   Genes: ert:EUR_02310 or chv:CHELV3228_0390

32. GMP synthase, EC 6.3.5.2
   H2O + ATP + L-Glutamine + XMP → PPi + AMP + L-Glutamate + 3 H+ + GMP  (cytosol)
   Genes: ert:EUR_02310 or chv:CHELV3228_0390

33. Xanthine Dehydrogenase, EC 1.1.1.204, 1.17.1.4
   H2O + NAD + XAN ⇌ Urate + NADH + H+  (cytosol)
   Genes: rob:CK5_30690

34. 2'-Deoxyguanosine 5'-diphosphate:oxidized-thioredoxin, EC 1.17.4.1
   GDP + trdrd ⇌ H2O + dGDP + trdox  (cytosol)
   Genes: bdo:EL88_08920

35. Dgmp Phosphotransferase, EC 2.7.4.12, 2.7.4.8
   dGMP + ATP + H+ ⇌ dGDP + ADP  (cytosol)
   Genes: ert:EUR_10170 or ert:EUR_12480 or ert:EUR_05360

36. dATP:pyruvate O2-phosphotransferase, EC 2.7.1.40
   Phosphoenolpyruvate + H+ + dGDP ⇌ Pyruvate + dGTP  (cytosol)
   Genes: ere:EUBREC_3176

37. GTP:pyruvate 2-O-phosphotransferase, EC 2.7.1.40
   GDP + Phosphoenolpyruvate + H+ ⇌ Pyruvate + GTP  (cytosol)
   Genes: ere:EUBREC_3176

38. dATP:pyruvate 2-O-phosphotransferase, EC 2.7.1.40
   Phosphoenolpyruvate + H+ + dADP ⇌ Pyruvate + dATP  (cytosol)
   Genes: ere:EUBREC_3176

39. 2'-Deoxyguanosine 5'-triphosphate diphosphohydrolase, EC 3.6.1.-, 3.6.1.19
   H2O + dGTP → PPi + 2 H+ + dGMP  (cytosol)
   Genes: ert:EUR_19690 or pbq:C3V37_07720 or ntr:B0W44_04475

40. 2'-Deoxyguanosine 5'-monophosphate phosphohydrolase, EC 3.1.3.5
   H2O + dGMP → Phosphate + Deoxyguanosine  (cytosol)
   Genes: atu:Atu3770 or gpa:GPA_27650

41. 2'-Deoxyadenosine 5'-diphosphate:oxidized-thioredoxin, EC 1.17.4.1
   ADP + trdrd ⇌ H2O + dADP + trdox  (cytosol)
   Genes: bdo:EL88_08920

42. Atp:Damp Phosphotransferase, EC 2.7.4.11, 2.7.4.3
   ATP + H+ + dAMP ⇌ ADP + dADP  (cytosol)
   Genes: ere:EUBREC_0438

43. ATP:carbamate phosphotransferase, EC 2.7.2.2
   ADP + 2 H+ + Carbamoylphosphate → ATP + CO2 + NH3  (cytosol)
   Genes: ere:EUBREC_2604

44. Glutamine Ribosylpyrophosphate 5-Phosphate Amidotransferase, EC 2.4.2.14
   H2O + L-Glutamine + PRPP → 5-Phosphoribosylamine + PPi + L-Glutamate + H+  (cytosol)
   Genes: ere:EUBREC_1527

45. Phosphoribosylglycinamide Synthetase, EC 6.3.4.13
   ATP + Glycine + 5-Phosphoribosylamine → ADP + Phosphate + H+ + GAR  (cytosol)
   Genes: ert:EUR_21340

46. Phosphoribosylglycinamide Formyltransferase, EC 2.1.2.2
   10-Formyltetrahydrofolate + GAR ⇌ H+ + Tetrahydrofolate + N-Formyl-GAR  (cytosol)
   Genes: ert:EUR_21330

47. 10-Formyltetrahydrofolate:5'-phosphoribosyl-5-amino-4-, EC 2.1.2.3
   10-Formyltetrahydrofolate + AICAR ⇌ Tetrahydrofolate + FAICAR  (cytosol)
   Genes: ert:EUR_19110

48. IMP 1,2-hydrolase (decyclizing), EC 2.1.2.3, 3.5.4.10
   FAICAR → IMP + H2O  (cytosol)
   Genes: ere:EUBREC_1566 or ert:EUR_19110

49. ADENYLOSUCCINATE-SYNTHASE-RXN, EC 6.3.4.4
   GTP + L-Aspartate + IMP → Adenylosuccinate + Phosphate + GDP + 2 H+  (cytosol)
   Genes: ert:EUR_18370 or ere:EUBREC_1087

50. 6-N-(1,2-dicarboxyethyl)AMP AMP-lyase, EC 4.3.2.2
   Adenylosuccinate ⇌ AMP + Fumarate  (cytosol)
   Genes: ert:EUR_09340

51. 6-N-(1,2-Dicarboxyethyl)Amp Amp-Lyase, EC 4.3.2.2
   SAICAR ⇌ Fumarate + AICAR  (cytosol)
   Genes: ert:EUR_09340

52. Phosphoribosylformylglycinamidine Synthase, EC 6.3.5.3
   H2O + ATP + L-Glutamine + N-Formyl-GAR → ADP + Phosphate + L-Glutamate + H+ + 5'-Phosphoribosylformylglycinamidine  (cytosol)
   Genes: ert:EUR_09430 or hco:LOKO_01542

53. Phosphoribosylformylglycinamidine Cyclo-Ligase, EC 6.3.3.1
   5'-Phosphoribosylformylglycinamidine + ATP ⇌ AIR + ADP + Phosphate + H+  (cytosol)
   Genes: erm:EYR00_11420 or clt:CM240_2724 or ere:EUBREC_1125

54. 1-(5'-Phosphoribosyl)-5-Amino-4-Imidazolecarboxamide:Pyrophosphate Phosphoribosyltransferase, EC 2.4.2.7
   5-Amino-4-imidazolecarboxyamide + PRPP → AICAR + PPi + H+  (cytosol)
   Genes: syf:Synpcc7942_2454 or ere:EUBREC_2433

55. 5-carboxyamino-1-(5-phospho-D-ribosyl)imidazole carboxymutase, EC 5.4.99.18
   5'-Phosphoribosyl-4-carboxy-5-aminoimidazole → 5-phosphoribosyl-5-carboxyaminoimidazole + H+  (cytosol)
   Genes: ert:EUR_26670

56. Phosphoribosylaminoimidazole-Succinocarboxamide Synthetase, EC 6.3.2.6
   ATP + L-Aspartate + 5'-Phosphoribosyl-4-carboxy-5-aminoimidazole → SAICAR + ADP + Phosphate + 2 H+  (cytosol)
   Genes: ere:EUBREC_1526

57. Adenylokinase, EC 2.7.4.3
   ATP + AMP + H+ ⇌ 2 ADP  (cytosol)
   Genes: ere:EUBREC_0438

58. 2'-Deoxyinosine-5'-triphosphate pyrophosphohydrolase, EC 3.6.1.-, 3.6.1.19
   dITP + H2O → dIMP + PPi + 2 H+  (cytosol)
   Genes: ert:EUR_19690 or pbq:C3V37_07720 or ntr:B0W44_04475

59. XTP pyrophosphohydrolase, EC 3.6.1.-, 3.6.1.19, 3.6.1.66
   XTP + H2O → PPi + 2 H+ + XMP  (cytosol)
   Genes: ert:EUR_19690 or pbq:C3V37_07720 or ntr:B0W44_04475

60. GTP diphosphohydrolase (diphosphate-forming), EC 3.6.1.19, 3.6.1.8
   H2O + GTP → PPi + 2 H+ + GMP  (cytosol)
   Genes: ert:EUR_19690 or pbq:C3V37_07720 or ntr:B0W44_04475

61. Inosine 5'-triphosphate pyrophosphohydrolase, EC 3.6.1.-, 3.6.1.19, 3.6.1.8
   H2O + ITP → PPi + 2 H+ + IMP  (cytosol)
   Genes: ert:EUR_19690 or pbq:C3V37_07720 or ntr:B0W44_04475

62. APS:ATP adenylyltransferase, EC 2.7.7.53
   ATP + APS → Sulfate + H+ + AppppA  (cytosol)
   Genes: pyn:PNA2_1521

63. P1,P4-Bis(5'-Adenosyl)-Tetraphosphate Adenylohydrolase, EC 3.6.1.17, 3.6.1.61
   AppppA + H2O ⇌ ATP + AMP + H+  (cytosol)
   Genes: tos:Theos_0154

64. ADP:ATP adenylyltransferase, EC 2.7.7.53
   ATP + ADP → Phosphate + H+ + AppppA  (cytosol)
   Genes: pyn:PNA2_1521

65. 2',3'-Cyclic GMP 3'-nucleotidohydrolase, EC 3.1.4.16
   2',3'-Cyclic GMP + H2O ⇌ Gp + H+  (cytosol)
   Genes: ova:OBV_40530

66. 3'-nucleotidase (GMP), EC 3.1.3.6
   H2O + Gp → Phosphate + Guanosine  (cytosol)
   Genes: ova:OBV_40530

67. 2',3'-Cyclic AMP 3'-nucleotidohydrolase, EC 3.1.4.16
   2',3'-Cyclic AMP + H2O ⇌ 3'-AMP + H+  (cytosol)
   Genes: ova:OBV_40530

68. 3'-Adenosine monophosphate phosphohydrolase, EC 3.1.3.6
   H2O + 3'-AMP → Phosphate + Adenosine  (cytosol)
   Genes: ova:OBV_40530

69. Hypoxanthine Phosphoribosyltransferase, EC 2.4.2.8
   PRPP + HYXN → PPi + H+ + IMP  (cytosol)
   Genes: ere:EUBREC_0534